A KEGG organism pathway
Organism: Pseudomonas imrae (Prokaryotes > Bacteria > other Gammaproteobacteria > Pseudomonas)
Projected from a reference pathway through KEGG orthologs, so not all of it need apply to this organism.
Only part of this genome's gene assignments is listed here.

Reaction sequence 1 (genes listed for only part of it):
1. UDP <=> dUDP. Reaction R02018.
2. dUDP <=> dUTP. ATP + dUDP <=> ADP + dUTP (R02331, EC 2.7.4.6). Catalysed by nucleoside-diphosphate kinase: ndk (OQ460_20025).
3. dUTP => dUMP. dUTP + H2O <=> dUMP + Diphosphate (R02100, EC 3.6.1.23). Catalysed by dUTP diphosphatase: dut (OQ460_00120).
4. dUMP => dTMP. dUMP + 5,10-Methylenetetrahydrofolate <=> Dihydrofolate + dTMP (R02101, EC 2.1.1.45). Catalysed by thymidylate synthase: OQ460_24210.
5. dTMP => dTDP. ATP + dTMP <=> ADP + dTDP (R02094, EC 2.7.4.9). Catalysed by dTMP kinase: tmk (OQ460_07855).
6. dTDP <=> dTTP. ATP + dTDP <=> ADP + dTTP (R02093, EC 2.7.4.6). Catalysed by nucleoside-diphosphate kinase: ndk.

Reaction sequence 2 (genes listed for only part of it):
1. IMP => N6-(1,2-Dicarboxyethyl)-AMP. Reaction R01135.
2. N6-(1,2-Dicarboxyethyl)-AMP => AMP. N6-(1,2-Dicarboxyethyl)-AMP <=> Fumarate + AMP (R01083, EC 4.3.2.2). Catalysed by adenylosuccinate lyase: purB (OQ460_14875).
3. AMP <=> ADP. Reaction R00127 or R00333.
4. ADP <=> ATP. ATP + NDP <=> ADP + Nucleoside triphosphate (R00331, EC 2.7.4.6). Catalysed by nucleoside-diphosphate kinase: ndk.

Reaction sequence 3 (genes listed for only part of it):
1. IMP => Xanthosine 5'-phosphate. Reaction R01130.
2. Xanthosine 5'-phosphate => GMP. ATP + Xanthosine 5'-phosphate + Ammonia <=> AMP + Diphosphate + GMP (R01230, EC 6.3.5.2). Catalysed by GMP synthase (glutamine-hydrolysing): guaA (OQ460_19935). Alternatively: ATP + Xanthosine 5'-phosphate + L-Glutamine + H2O <=> AMP + Diphosphate + GMP + L-Glutamate (R01231, EC 6.3.5.2). Catalysed by GMP synthase (glutamine-hydrolysing): guaA.
3. GMP <=> GDP. ATP + GMP <=> ADP + GDP (R00332, EC 2.7.4.8). Catalysed by guanylate kinase: gmk (OQ460_00160).
4. GDP <=> GTP. ATP + GDP <=> ADP + GTP (R00330, EC 2.7.4.6). Catalysed by nucleoside-diphosphate kinase: ndk.

Reaction sequence 4 (genes listed for only part of it):
1. ADP => dADP. Reaction R02017.
2. dADP <=> dATP. ATP + dADP <=> ADP + dATP (R01137, EC 2.7.4.6). Catalysed by nucleoside-diphosphate kinase: ndk.
3. New starting compound: GDP => dGDP. Reaction R02019.
4. dGDP <=> dGTP. ATP + dGDP <=> ADP + dGTP (R01857, EC 2.7.4.6). Catalysed by nucleoside-diphosphate kinase: ndk.
5. New starting compound: CDP => dCDP. Reaction R02024.
6. dCDP <=> dCTP. ATP + dCDP <=> ADP + dCTP (R02326, EC 2.7.4.6). Catalysed by nucleoside-diphosphate kinase: ndk.
7. New starting compound: UDP <=> dUDP. Reaction R02018.
8. dUDP <=> dUTP. Reaction R02331 (ndk), as in step 2 of reaction sequence 1.

Reaction sequence 5 (genes listed for only part of it):
1. UMP <=> UDP. ATP + UMP <=> ADP + UDP (R00158, EC 2.7.4.22). Catalysed by uridylate kinase: pyrH (OQ460_19435).
2. UDP <=> UTP. ATP + UDP <=> ADP + UTP (R00156, EC 2.7.4.6). Catalysed by nucleoside-diphosphate kinase: ndk.
3. UTP => CTP. Reaction R00571 or R00573.
4. CTP <=> CDP. ATP + CDP <=> ADP + CTP (R00570, EC 2.7.4.6). Catalysed by nucleoside-diphosphate kinase: ndk.

Reaction sequence 6 (genes listed for only part of it):
1. GMP => Guanosine. GMP + H2O <=> Guanosine + Orthophosphate (R01227, EC 3.1.3.5, 3.1.3.-). Catalysed by 5'/3'-nucleotidase: surE (OQ460_19305); GMP/IMP 5'-nucleotidase: yrfG (OQ460_02185).
2. Guanosine <=> Guanine. Reaction R02147.
3. Guanine => Xanthine. Guanine + H2O <=> Xanthine + Ammonia (R01676, EC 3.5.4.3). Catalysed by guanine deaminase: guaD (OQ460_08335).
4. Xanthine => Urate. Reaction R02103 or R02107.

Further reactions:
* IMP => Inosine. IMP + H2O <=> Inosine + Orthophosphate (R01126, EC 3.1.3.5, 3.1.3.-). Catalysed by 5'/3'-nucleotidase: surE; GMP/IMP 5'-nucleotidase: yrfG.
* AMP => Adenosine. AMP + H2O <=> Adenosine + Orthophosphate (R00183, EC 3.1.3.5). Catalysed by 5'/3'-nucleotidase: surE.
* AMP => Adenine. AMP + H2O <=> Adenine + D-Ribose 5-phosphate (R00182, EC 3.2.2.4). Catalysed by AMP nucleosidase: amn (OQ460_22045); pyrimidine/purine-5'-nucleotide nucleosidase: ppnN (OQ460_16905).
* Adenine <=> AMP. AMP + Diphosphate <=> Adenine + 5-Phospho-alpha-D-ribose 1-diphosphate (R00190, EC 2.4.2.7). Catalysed by adenine phosphoribosyltransferase: OQ460_08435.
* dGMP => Deoxyguanosine. dGMP + H2O <=> Deoxyguanosine + Orthophosphate (R01968, EC 3.1.3.5). Catalysed by 5'/3'-nucleotidase: surE.
* dGMP <=> dGDP. ATP + dGMP <=> ADP + dGDP (R02090, EC 2.7.4.8). Catalysed by guanylate kinase: gmk.
* CMP => Cytosine. CMP + H2O <=> Cytosine + D-Ribose 5-phosphate (R00510, EC 3.2.2.10). Catalysed by pyrimidine/purine-5'-nucleotide nucleosidase: ppnN.
* Uracil => UMP. UMP + Diphosphate <=> Uracil + 5-Phospho-alpha-D-ribose 1-diphosphate (R00966, EC 2.4.2.9). Catalysed by uracil phosphoribosyltransferase: upp (OQ460_21030); pyrimidine operon attenuation protein / uracil phosphoribosyltransferase: pyrR (OQ460_23945).
* UMP => Uridine. UMP + H2O <=> Uridine + Orthophosphate (R00963, EC 3.1.3.5). Catalysed by 5'/3'-nucleotidase: surE.
* UMP => Uracil. UMP + H2O <=> Uracil + D-Ribose 5-phosphate (R12955, EC 3.2.2.10). Catalysed by pyrimidine/purine-5'-nucleotide nucleosidase: ppnN.
* CMP => Cytidine. CMP + H2O <=> Cytidine + Orthophosphate (R00511, EC 3.1.3.5). Catalysed by 5'/3'-nucleotidase: surE.
* CMP <=> CDP. ATP + CMP <=> ADP + CDP (R00512, EC 2.7.4.25). Catalysed by CMP/dCMP kinase: cmk (OQ460_09400).
* dUMP => dUDP. ATP + dUMP <=> ADP + dUDP (R02098, EC 2.7.4.9). Catalysed by dTMP kinase: tmk.
* dUMP => Deoxyuridine. dUMP + H2O <=> Deoxyuridine + Orthophosphate (R02102, EC 3.1.3.5). Catalysed by 5'/3'-nucleotidase: surE.
* dCMP => Deoxycytidine. dCMP + H2O <=> Deoxycytidine + Orthophosphate (R01664, EC 3.1.3.5). Catalysed by 5'/3'-nucleotidase: surE.
* dCMP <=> dCDP. ATP + dCMP <=> ADP + dCDP (R01665, EC 2.7.4.25). Catalysed by CMP/dCMP kinase: cmk.
* dCTP => dUTP. dCTP + H2O <=> dUTP + Ammonia (R02325, EC 3.5.4.13). Catalysed by dCTP deaminase: dcd (OQ460_19280).
* dTMP => Thymidine. dTMP + H2O <=> Thymidine + Orthophosphate (R01569, EC 3.1.3.5). Catalysed by 5'/3'-nucleotidase: surE.
* dTMP => Thymine. dTMP + H2O <=> Thymine + 2-Deoxy-D-ribose 1-phosphate (R12956, EC 3.2.2.10). Catalysed by pyrimidine/purine-5'-nucleotide nucleosidase: ppnN.
* dTTP => dTMP. dTTP + H2O <=> dTMP + Diphosphate (R11323, EC 3.6.1.9). Catalysed by nucleoside triphosphate diphosphatase: mazG (OQ460_18185).
* Xanthosine 5'-phosphate => Xanthosine. Xanthosine 5'-phosphate + H2O <=> Xanthosine + Orthophosphate (R02719, EC 3.1.3.5). Catalysed by 5'/3'-nucleotidase: surE.
* ATP => AMP. ATP + H2O <=> AMP + Diphosphate (R00087, EC 3.6.1.9). Catalysed by nucleoside triphosphate diphosphatase: mazG.
* GTP => GMP. GTP + H2O <=> GMP + Diphosphate (R00426, EC 3.6.1.9). Catalysed by nucleoside triphosphate diphosphatase: mazG.
* UTP => UMP. UTP + H2O <=> UMP + Diphosphate (R00662, EC 3.6.1.9, 3.6.1.-). Catalysed by nucleoside triphosphate diphosphatase: mazG; UTP pyrophosphatase: OQ460_23655.
* CTP => CMP. CTP + H2O <=> CMP + Diphosphate (R00515, EC 3.6.1.9). Catalysed by nucleoside triphosphate diphosphatase: mazG.
* XTP => Xanthosine 5'-phosphate. XTP + H2O <=> Xanthosine 5'-phosphate + Diphosphate (R02720, EC 3.6.1.66). Catalysed by XTP/dITP diphosphohydrolase: rdgB (OQ460_24005).
* dIDP <=> dITP. ATP + dIDP <=> ADP + dITP (R03530, EC 2.7.4.6). Catalysed by nucleoside-diphosphate kinase: ndk.
* dITP => 2'-Deoxyinosine 5'-phosphate. dITP + H2O <=> 2'-Deoxyinosine 5'-phosphate + Diphosphate (R03531, EC 3.6.1.66). Catalysed by XTP/dITP diphosphohydrolase: rdgB.
* 2'-Deoxyinosine 5'-phosphate => Deoxyinosine. 2'-Deoxyinosine 5'-phosphate + H2O <=> Deoxyinosine + Orthophosphate (R12958, EC 3.1.3.5). Catalysed by 5'/3'-nucleotidase: surE.
* IDP <=> ITP. ATP + IDP <=> ADP + ITP (R00722, EC 2.7.4.6). Catalysed by nucleoside-diphosphate kinase: ndk.
* dAMP => Deoxyadenosine. dAMP + H2O <=> Deoxyadenosine + Orthophosphate (R02088, EC 3.1.3.5). Catalysed by 5'/3'-nucleotidase: surE.

Name of this pathway: Nucleotide metabolism - Pseudomonas imrae
KEGG pathway pim01232
Class: Pathway map

Modules complete in this genome:
* Adenine ribonucleotide biosynthesis, IMP => ADP,ATP (M00049)
* Pyrimidine deoxyribonucleotide biosynthesis, UDP => dTTP (M00938)
